One subsystem of SRR9222241.asm1 (Gibbons-Lab/2021_microbiome_course_data), a genome-scale metabolic model of an organism or community that the file does not name: 177 reactions and 162 genes (part 1 of 2).
The model file names no subsystems; reactions are grouped by the subsystem or pathway that their identifiers have in BiGG, VMH, KEGG or MetaCyc, so a group may be only a fragment of its pathway.

1. 2  hydroxymethyl phenol transport inout via proton symport
   2 Hydroxymethyl phenol [extracellular space] + H+ [extracellular space] <-> 2 Hydroxymethyl phenol [cytosol] + H+ [cytosol]
   MetaNetX MNXR94804

2. 2 Phosphoglycolate transport inout via proton symport
   2-Phosphoglycolate [extracellular space] + H+ [extracellular space] <-> 2-Phosphoglycolate [cytosol] + H+ [cytosol]
   MetaNetX MNXR94822

3. 3  CMP transport in via proton symport
   3 CMP [extracellular space] + H+ [extracellular space] -> 3 CMP [cytosol] + H+ [cytosol]
   MetaNetX MNXR94860

4. 3 methylbutanoic acid transport H symport
   3 methylbutanoic acid [cytosol] + H+ [cytosol] <-> 3 methylbutanoic acid [extracellular space] + H+ [extracellular space]

5. 3  UMP transport in via proton symport
   3 UMP [extracellular space] + H+ [extracellular space] -> 3 UMP [cytosol] + H+ [cytosol]
   MetaNetX MNXR94982

6. Trans-4-Hydroxy-L-proline transport (transport mechanism unknown - evidence from biolog data)
   Trans 4 Hydroxy L proline [extracellular space] <-> Trans 4 Hydroxy L proline [cytosol]

7. N-Acetyl-D-glucosamine transport via PEP:Pyr PTS
   N-Acetyl-D-glucosamine [extracellular space] + Phosphoenolpyruvate [cytosol] -> N-Acetyl-D-glucosamine 6-phosphate [cytosol] + Pyruvate [cytosol]
   Genes: k79_113_114 or (k79_92_74 and k79_92_75) or (k79_72_132 and k79_92_74 and k79_92_75) or (k79_72_132 and k79_92_74 and k79_92_75 and k79_92_77)
   MetaNetX MNXR95253

8. Galactose transport via PTS
   D-Galactose [extracellular space] + Phosphoenolpyruvate [cytosol] <-> D-Galactose 6-phosphate [cytosol] + Pyruvate [cytosol]
   Genes: k79_41_2 and k79_41_5 and k79_92_74 and k79_92_75

9. Lactose transport via PEP:Pyr PTS
   Lactose [extracellular space] + Phosphoenolpyruvate [cytosol] <-> Lactose-6-phosphate [cytosol] + Pyruvate [cytosol]
   Genes: k79_41_2 and k79_41_5
   MetaNetX MNXR101001

10. Adenosine transport in via proton symport
   Adenosine [extracellular space] + H+ [extracellular space] -> Adenosine [cytosol] + H+ [cytosol]
   Genes: k79_72_96
   Rhea 29987, 29988; MetaNetX MNXR95461

11. L-alanine transport via ABC system
   L-Alanine [extracellular space] + ATP [cytosol] + H2O [cytosol] -> ADP [cytosol] + L-Alanine [cytosol] + H+ [cytosol] + Phosphate [cytosol]
   Genes: k79_44_38 or k79_72_73 or k79_84_10 or k79_97_6 or (k79_40_26 and k79_76_156)
   MetaNetX MNXR95703

12. Arbutin transport via PEPPyr PTS
   Arbutin [extracellular space] + Phosphoenolpyruvate [cytosol] -> Arbutin 6-phosphate [cytosol] + Pyruvate [cytosol]
   Genes: (k79_92_74 and k79_92_75) or (k79_92_74 and k79_92_76) or (k79_113_114 and k79_92_74 and k79_92_75)
   Rhea 34943, 34944; MetaNetX MNXR95932

13. L-arabinose transport via ABC system, EC 3.6.3.17
   L-Arabinose [extracellular space] + ATP [cytosol] + H2O [cytosol] -> ADP [cytosol] + L-Arabinose [cytosol] + H+ [cytosol] + Phosphate [cytosol]
   Genes: k79_52_73 and k79_62_10
   MetaNetX MNXR95935

14. L-arabinose transport via proton symport
   L-Arabinose [extracellular space] + H+ [extracellular space] -> L-Arabinose [cytosol] + H+ [cytosol]
   Genes: k79_113_167 or k79_62_5
   MetaNetX MNXR95936

15. L-ascorbate transport via PEP:Pyr PTS
   L-Ascorbate [extracellular space] + Phosphoenolpyruvate [cytosol] -> L-ascorbate-6-phosphate [cytosol] + Pyruvate [cytosol]
   Genes: k79_82_84 and k79_92_74 and k79_92_75

16. L-aspartate transport via ABC system, EC 3.6.3.21
   L-Aspartate [extracellular space] + ATP [cytosol] + H2O [cytosol] -> ADP [cytosol] + L-Aspartate [cytosol] + H+ [cytosol] + Phosphate [cytosol]
   Genes: k79_44_38 or k79_72_73 or k79_84_10 or k79_97_6 or (k79_97_5 and k79_97_6) or (k79_111_23 and k79_76_31 and k79_84_11)
   Rhea 29039, 29040; MetaNetX MNXR96103

17. L aspartate reversible transport via proton symport
   L-Aspartate [extracellular space] + H+ [extracellular space] -> L-Aspartate [cytosol] + H+ [cytosol]
   Genes: k79_109_61 or k79_41_59
   MetaNetX MNXR96106

18. Biotin ABC transporter
   ATP [cytosol] + Biotin [extracellular space] + H2O [cytosol] -> ADP [cytosol] + Biotin [cytosol] + H+ [cytosol] + Phosphate [cytosol]
   Genes: k79_88_55 and k79_96_25 and k79_96_26 and k79_96_27

19. Calcium efflux  via ABC system, EC 3.6.3.8
   ATP [cytosol] + Calcium [cytosol] + H2O [cytosol] -> ADP [cytosol] + Calcium [extracellular space] + H+ [cytosol] + Phosphate [cytosol]
   Genes: k79_52_76 or k79_69_9
   Rhea 18105, 18106; MetaNetX MNXR96435

20. Calcium transport inout via proton antiporter
   Calcium [cytosol] + H+ [extracellular space] -> Calcium [extracellular space] + H+ [cytosol]
   Genes: k79_41_45
   MetaNetX MNXR96437

21. Cadmium transport out via ABC system, EC 3.6.3.3, 3.6.3.46
   ATP [cytosol] + Cadmium [cytosol] + H2O [cytosol] -> ADP [cytosol] + Cadmium [extracellular space] + H+ [cytosol] + Phosphate [cytosol]
   Genes: k79_113_127 or k79_113_143
   Rhea 12132, 12133; MetaNetX MNXR96495

22. Cellobiose transport via ATP transporter
   ATP [cytosol] + Cellobiose [extracellular space] + H2O [cytosol] -> ADP [cytosol] + Cellobiose [cytosol] + H+ [cytosol] + Phosphate [cytosol]
   Genes: k79_92_20
   MetaNetX MNXR96587

23. Choline sulfate transport in via ABC system
   ATP [cytosol] + Choline sulfate [extracellular space] + H2O [cytosol] -> ADP [cytosol] + Choline sulfate [cytosol] + H+ [cytosol] + Phosphate [cytosol]
   Genes: k79_113_170 or k79_32_23
   MetaNetX MNXR96706

24. COAt
   CoA [extracellular space] <-> CoA [cytosol]
   MetaNetX MNXR96815

25. L-carnitine transport via ABC system
   ATP [cytosol] + L-Carnitine [extracellular space] + H2O [cytosol] -> ADP [cytosol] + L-Carnitine [cytosol] + H+ [cytosol] + Phosphate [cytosol]
   Genes: k79_113_170 or k79_32_23
   Rhea 38719, 38720; MetaNetX MNXR96905

26. L-cysteine transport via ABC system, EC 3.6.3.21
   ATP [cytosol] + L-Cysteine [extracellular space] + H2O [cytosol] -> ADP [cytosol] + L-Cysteine [cytosol] + H+ [cytosol] + Phosphate [cytosol]
   Genes: k79_44_38 or k79_72_73 or k79_84_10 or k79_97_6 or (k79_44_38 and k79_84_10)
   Rhea 29783, 29784; MetaNetX MNXR97025

27. Cytidine transport in via proton symport
   Cytidine [extracellular space] + H+ [extracellular space] -> Cytidine [cytosol] + H+ [cytosol]
   Genes: k79_72_96
   Rhea 29983, 29984; MetaNetX MNXR97044

28. Major Facilitator(MFS) TCDB:2.A.1.14.6
   Chloride [extracellular space] <-> Chloride [cytosol]
   Genes: k79_82_58
   Rhea 29823, 29824; MetaNetX MNXR96797

29. D-alanine transport via proton symport
   D-Alanine [extracellular space] + H+ [extracellular space] -> D-Alanine [cytosol] + H+ [cytosol]
   Genes: k79_109_66 or k79_52_94
   Rhea 28903, 28904; MetaNetX MNXR97135

30. Dodecanoate transport via proton symport
   Dodecanoate (n-C12:0) [periplasm] + H+ [periplasm] -> Dodecanoate (n-C12:0) [cytosol] + H+ [cytosol]
   MetaNetX MNXR97210

31. Dextrin transport in via proton symport
   Dextrin [extracellular space] + H+ [extracellular space] -> Dextrin [cytosol] + H+ [cytosol]
   MetaNetX MNXR97260

32. Dipeptide transport via ABC system  ala asp
   Ala L asp L [extracellular space] + ATP [cytosol] + H2O [cytosol] -> ADP [cytosol] + Ala L asp L [cytosol] + H+ [cytosol] + Phosphate [cytosol]
   Genes: k79_82_9 and k79_96_10 and k79_96_8 and k79_96_9
   Rhea 37263, 37264; MetaNetX MNXR97467

33. Dipeptide transport via ABC system  gly glu
   ATP [cytosol] + Gly glu L [extracellular space] + H2O [cytosol] -> ADP [cytosol] + Gly glu L [cytosol] + H+ [cytosol] + Phosphate [cytosol]
   Genes: k79_82_9 and k79_96_10 and k79_96_8 and k79_96_9
   MetaNetX MNXR97468

34. Dipeptide transport via ABC system  met ala
   ATP [cytosol] + H2O [cytosol] + Met L ala L C8H16N2O3S [extracellular space] -> ADP [cytosol] + H+ [cytosol] + Met L ala L C8H16N2O3S [cytosol] + Phosphate [cytosol]
   Genes: k79_82_9 and k79_96_10 and k79_96_8 and k79_96_9
   MetaNetX MNXR97470

35. Dipeptide transport via ABC system  gly asp
   ATP [cytosol] + Gly asp L [extracellular space] + H2O [cytosol] -> ADP [cytosol] + Gly asp L [cytosol] + H+ [cytosol] + Phosphate [cytosol]
   Genes: k79_82_9 and k79_96_10 and k79_96_8 and k79_96_9
   MetaNetX MNXR142734

36. Dipeptide transport via ABC system  gly pro L
   ATP [cytosol] + Gly pro L C7H12N2O3 [extracellular space] + H2O [cytosol] -> ADP [cytosol] + Gly pro L C7H12N2O3 [cytosol] + H+ [cytosol] + Phosphate [cytosol]
   Genes: k79_82_9 and k79_96_10 and k79_96_8 and k79_96_9
   MetaNetX MNXR97472

37. Dipeptide transport via ABC system  cgly
   ATP [cytosol] + Cys Gly [extracellular space] + H2O [cytosol] -> ADP [cytosol] + Cys Gly [cytosol] + H+ [cytosol] + Phosphate [cytosol]
   Genes: k79_82_9 and k79_96_10 and k79_96_8 and k79_96_9
   MetaNetX MNXR96656

38. Dipeptide transport via ABC system  ala glu
   Ala L glu L [extracellular space] + ATP [cytosol] + H2O [cytosol] -> ADP [cytosol] + Ala L glu L [cytosol] + H+ [cytosol] + Phosphate [cytosol]
   Genes: k79_82_9 and k79_96_10 and k79_96_8 and k79_96_9
   MetaNetX MNXR97474

39. Dipeptide transport via ABC system  gly asn
   ATP [cytosol] + Gly asn L [extracellular space] + H2O [cytosol] -> ADP [cytosol] + Gly asn L [cytosol] + H+ [cytosol] + Phosphate [cytosol]
   Genes: k79_82_9 and k79_96_10 and k79_96_8 and k79_96_9
   MetaNetX MNXR97479

40. 5-Deoxy-D-ribose transport by diffusion
   5'-deoxyribose [cytosol] -> 5'-deoxyribose [extracellular space]

41. D-serine transport via proton symport
   H+ [extracellular space] + D-Serine [extracellular space] -> H+ [cytosol] + D-Serine [cytosol]
   Genes: k79_109_66
   MetaNetX MNXR97798

42. 1-deoxy-d-xyluose transport
   1-deoxy-D-xylulose [extracellular space] <-> 1-deoxy-D-xylulose [periplasm]
   Rhea 28446, 28447; MetaNetX MNXR97833

43. Iron (II) transport via ABC system
   ATP [cytosol] + Fe2+ [extracellular space] + H2O [cytosol] -> ADP [cytosol] + Fe2+ [cytosol] + H+ [cytosol] + Phosphate [cytosol]
   Genes: k79_109_37 or k79_10_1 or k79_83_10 or k79_83_11 or k79_83_12 or k79_83_9 or (k79_10_1 and k79_10_2) or (k79_113_23 and k79_113_24) or (k79_113_22 and k79_113_23 and k79_113_24) or (k79_113_22 and k79_113_23 and k79_113_25)
   MetaNetX MNXR99504

44. Iron transport from ferric-dicitrate via ABC system
   ATP [cytosol] + Fe(III)dicitrate [extracellular space] + H2O [cytosol] -> ADP [cytosol] + 2 Citrate [cytosol] + Iron (Fe3+) [cytosol] + H+ [cytosol] + Phosphate [cytosol]
   Genes: k79_113_23 and k79_113_25

45. Iron (III) transport via ABC system, EC 3.6.3.30
   ATP [cytosol] + Iron (Fe3+) [extracellular space] + H2O [cytosol] -> ADP [cytosol] + Iron (Fe3+) [cytosol] + H+ [cytosol] + Phosphate [cytosol]
   Genes: k79_113_48 or k79_113_49 or k79_113_87 or k79_47_23 or k79_47_76 or (k79_113_22 and k79_113_23) or (k79_113_48 and k79_113_49) or (k79_113_48 and k79_113_87) or (k79_113_49 and k79_47_76) or (k79_113_87 and k79_47_76)
   Rhea 12332, 12333; MetaNetX MNXR99525

46. Iron  III  dicitrate transport via ABC system
   ATP [cytosol] + 2 Citrate [extracellular space] + Iron (Fe3+) [extracellular space] + H2O [cytosol] -> ADP [cytosol] + 2 Citrate [cytosol] + Iron (Fe3+) [cytosol] + H+ [cytosol] + Phosphate [cytosol]
   Genes: k79_113_24 or (k79_113_23 and k79_113_24) or (k79_113_48 and k79_113_49)
   MetaNetX MNXR99538

47. Formate transport in via proton symport
   Formate [extracellular space] + H+ [extracellular space] -> Formate [cytosol] + H+ [cytosol]
   Genes: k79_100_22
   MetaNetX MNXR99621

48. D-fructose transport via PEP:Pyr PTS
   D-Fructose [extracellular space] + Phosphoenolpyruvate [cytosol] -> D-Fructose 1-phosphate [cytosol] + Pyruvate [cytosol]
   Genes: k79_47_90 or k79_52_136 or k79_8_30 or (k79_52_135 and k79_52_137) or (k79_52_136 and k79_52_137) or (k79_82_83 and k79_82_84) or (k79_92_74 and k79_92_75) or (k79_52_135 and k79_52_136 and k79_52_137) or (k79_52_136 and k79_92_74 and k79_92_75) or (k79_52_137 and k79_92_74 and k79_92_75) or (k79_8_30 and k79_92_74 and k79_92_75) or (k79_52_135 and k79_52_136 and k79_52_137 and k79_92_74 and k79_92_75)
   MetaNetX MNXR99661

49. Fumarate reversible transport via symport
   Fumarate [extracellular space] + H+ [extracellular space] -> Fumarate [cytosol] + H+ [cytosol]
   Genes: k79_109_61
   MetaNetX MNXR99713

50. Galactarate transport in via proton symport
   D Galactarate [extracellular space] + H+ [extracellular space] -> D Galactarate [cytosol] + H+ [cytosol]
   MetaNetX MNXR99962

51. D-Galactarate transport (transport mechanism unknown - evidence from biolog data)
   D-Galactarate [extracellular space] <-> D-Galactarate [cytosol]

52. Galactomannan transport via ABC system
   ATP [cytosol] + Galactomannan(n=4 repeat units mannose, alpha-1,4 man) [extracellular space] + H2O [cytosol] -> ADP [cytosol] + Galactomannan(n=4 repeat units mannose, alpha-1,4 man) [cytosol] + H+ [cytosol] + Phosphate [cytosol]
   Genes: k79_52_23 and k79_82_11 and k79_92_18 and k79_96_10 and k79_96_8
   MetaNetX MNXR99989

53. Galactomannan transport via ABC system
   ATP [cytosol] + Galactomannan(n=6 repeat units mannose, alpha-1,4 man) [extracellular space] + H2O [cytosol] -> ADP [cytosol] + Galactomannan(n=6 repeat units mannose, alpha-1,4 man) [cytosol] + H+ [cytosol] + Phosphate [cytosol]
   Genes: k79_52_23 and k79_82_11 and k79_92_18 and k79_96_10 and k79_96_8
   MetaNetX MNXR99994

54. Galactitol transport via PEP:Pyr PTS
   Galactitol [extracellular space] + Phosphoenolpyruvate [cytosol] -> Galactitol 1-phosphate [cytosol] + Pyruvate [cytosol]
   Genes: k79_92_74 and k79_92_75
   MetaNetX MNXR100018

55. D-galacturonate transport via proton symport, reversible
   D-Galacturonate [extracellular space] + H+ [extracellular space] -> D-Galacturonate [cytosol] + H+ [cytosol]
   Genes: k79_50_6
   MetaNetX MNXR100020

56. D-galactose transport via ABC system, EC 3.6.3.17
   ATP [cytosol] + D-Galactose [extracellular space] + H2O [cytosol] -> ADP [cytosol] + D-Galactose [cytosol] + H+ [cytosol] + Phosphate [cytosol]
   Genes: k79_11_1 and k79_11_2
   MetaNetX MNXR100023

57. D galactose transport in via proton symport
   D-Galactose [extracellular space] + H+ [extracellular space] -> D-Galactose [cytosol] + H+ [cytosol]
   Genes: k79_62_5
   Rhea 29019, 29020; MetaNetX MNXR100026

58. D-glucosamine transport via PEP:Pyr PTS
   D-Glucosamine [extracellular space] + Phosphoenolpyruvate [cytosol] -> D-Glucosamine 6-phosphate [cytosol] + Pyruvate [cytosol]
   Genes: k79_113_114 or k79_62_20 or (k79_92_74 and k79_92_75) or (k79_92_74 and k79_92_75 and k79_92_77)
   MetaNetX MNXR100034

59. Glucomannan transport via ABC system
   ATP [cytosol] + Glucomannan (n=4 repeat units, glc beta-1,4 man) [extracellular space] + H2O [cytosol] -> ADP [cytosol] + Glucomannan (n=4 repeat units, glc beta-1,4 man) [cytosol] + H+ [cytosol] + Phosphate [cytosol]
   Genes: k79_52_23 and k79_82_11 and k79_92_18 and k79_96_10 and k79_96_8
   MetaNetX MNXR100182

60. Glucomannan transport via ABC system
   ATP [cytosol] + Glucomannan (n=6 repeat units, glc beta-1,4 man) [extracellular space] + H2O [cytosol] -> ADP [cytosol] + Glucomannan (n=6 repeat units, glc beta-1,4 man) [cytosol] + H+ [cytosol] + Phosphate [cytosol]
   Genes: k79_52_23 and k79_82_11 and k79_92_18 and k79_96_10 and k79_96_8
   MetaNetX MNXR100187

61. D-gluconate transport via proton symport, reversible
   D-Gluconate [extracellular space] + H+ [extracellular space] -> D-Gluconate [cytosol] + H+ [cytosol]
   Genes: k79_108_93
   Rhea 28831, 28832; MetaNetX MNXR100209

62. D-glucuronate transport via proton symport, reversible
   D-Glucuronate [extracellular space] + H+ [extracellular space] -> D-Glucuronate [cytosol] + H+ [cytosol]
   Genes: k79_50_6
   Rhea 28955, 28956; MetaNetX MNXR100234

63. D-glucose transport via ABC system, EC 3.6.3.17
   ATP [cytosol] + D-Glucose [extracellular space] + H2O [cytosol] -> ADP [cytosol] + D-Glucose [cytosol] + H+ [cytosol] + Phosphate [cytosol]
   Genes: (k79_113_166 and k79_62_10) or (k79_11_1 and k79_11_2) or (k79_62_9 and k79_97_3) or (k79_62_10 and k79_62_11 and k79_62_9 and k79_97_3)
   MetaNetX MNXR100236

64. D-glucose transport via PEP:Pyr PTS
   D-Glucose [extracellular space] + Phosphoenolpyruvate [cytosol] -> D-Glucose 6-phosphate [cytosol] + Pyruvate [cytosol]
   Genes: k79_113_114 or (k79_92_74 and k79_92_75) or (k79_92_76 and k79_92_77) or (k79_52_136 and k79_92_74 and k79_92_75) or (k79_52_137 and k79_92_74 and k79_92_75) or (k79_92_74 and k79_92_75 and k79_92_77) or (k79_88_72 and k79_92_74 and k79_92_75 and k79_92_77)
   MetaNetX MNXR100237

65. L-glutamine transport via ABC system, EC 3.6.3.21
   ATP [cytosol] + L-Glutamine [extracellular space] + H2O [cytosol] -> ADP [cytosol] + L-Glutamine [cytosol] + H+ [cytosol] + Phosphate [cytosol]
   Genes: k79_32_20 or k79_44_38 or k79_72_73 or k79_84_10 or k79_97_6 or (k79_44_38 and k79_84_10) or (k79_44_38 and k79_97_6) or (k79_44_37 and k79_44_38 and k79_97_5) or (k79_111_20 and k79_111_21 and k79_111_22 and k79_111_23)
   Rhea 29895, 29896; MetaNetX MNXR100258

66. Glucan transport via ATP transporter
   ATP [cytosol] + Beta-1,3/1,4-glucan (Barley, n=6, Glc beta1->3,4 Glc) [extracellular space] + H2O [cytosol] -> ADP [cytosol] + Beta-1,3/1,4-glucan (Barley, n=6, Glc beta1->3,4 Glc) [cytosol] + H+ [cytosol] + Phosphate [cytosol]
   MetaNetX MNXR100279

67. Glucan transport via ATP transporter
   ATP [cytosol] + Beta-1,3/1,4-glucan (Barley, n=4, Glc beta1->3,4 Glc) [extracellular space] + H2O [cytosol] -> ADP [cytosol] + Beta-1,3/1,4-glucan (Barley, n=4, Glc beta1->3,4 Glc) [cytosol] + H+ [cytosol] + Phosphate [cytosol]
   MetaNetX MNXR100280

68. L-glutamate transport via ABC system, EC 3.6.3.21
   ATP [cytosol] + L-Glutamate [extracellular space] + H2O [cytosol] -> ADP [cytosol] + L-Glutamate [cytosol] + H+ [cytosol] + Phosphate [cytosol]
   Genes: k79_44_38 or k79_72_73 or k79_84_10 or k79_97_6 or (k79_44_38 and k79_97_6) or (k79_97_5 and k79_97_6) or (k79_111_23 and k79_76_31 and k79_84_11)
   Rhea 29035, 29036; MetaNetX MNXR100299

69. L glutamate transport via proton symport  reversible
   L-Glutamate [extracellular space] + H+ [extracellular space] -> L-Glutamate [cytosol] + H+ [cytosol]
   Genes: k79_109_61 or k79_41_59
   MetaNetX MNXR100300

70. Na+/glutamate symport
   L-Glutamate [extracellular space] + Sodium [extracellular space] -> L-Glutamate [cytosol] + Sodium [cytosol]
   Genes: k79_109_61 or k79_41_59
   Rhea 29031, 29032; MetaNetX MNXR100285

71. Glycine betaine transport via ABC system
   ATP [cytosol] + Glycine betaine [extracellular space] + H2O [cytosol] -> ADP [cytosol] + Glycine betaine [cytosol] + H+ [cytosol] + Phosphate [cytosol]
   Genes: k79_113_170 or k79_31_44 or k79_41_86 or k79_83_89 or (k79_113_170 and k79_47_74)
   Rhea 32783, 32784; MetaNetX MNXR100314

72. Sn-Glycerol 3-phosphate transport via ABC system, EC 3.6.3.20
   ATP [cytosol] + Glycerol 3-phosphate [extracellular space] + H2O [cytosol] -> ADP [cytosol] + Glycerol 3-phosphate [cytosol] + H+ [cytosol] + Phosphate [cytosol]
   Genes: (k79_113_167 and k79_41_26 and k79_97_3) or (k79_41_25 and k79_41_26 and k79_52_72)
   Rhea 21668, 21669; MetaNetX MNXR100320

73. Glycine transport via ABC system
   ATP [cytosol] + Glycine [periplasm] + H2O [cytosol] -> ADP [cytosol] + Glycine [cytosol] + H+ [cytosol] + Phosphate [cytosol]
   Genes: k79_31_31 or (k79_84_11 and k79_97_6)
   MetaNetX MNXR100367

74. Glutathione transport
   ATP [cytosol] + Reduced glutathione [extracellular space] + H2O [cytosol] -> ADP [cytosol] + Reduced glutathione [cytosol] + H+ [cytosol] + Phosphate [cytosol]
   Genes: (k79_44_38 and k79_84_10) or (k79_44_38 and k79_97_6) or (k79_92_21 and k79_92_22) or (k79_92_21 and k79_96_7) or (k79_92_22 and k79_96_9) or (k79_92_20 and k79_92_21 and k79_92_22) or (k79_92_20 and k79_92_22 and k79_96_9) or (k79_92_21 and k79_92_22 and k79_96_8) or (k79_92_22 and k79_96_8 and k79_96_9)

75. H2s transport (diffusion)
   Hydrogen sulfide [cytosol] <-> Hydrogen sulfide [extracellular space]
   Genes: none (spontaneous)
   MetaNetX MNXR100494

76. Bicarbonate transport via ABC
   ATP [cytosol] + H2O [cytosol] + Bicarbonate [extracellular space] -> ADP [cytosol] + H+ [cytosol] + Bicarbonate [cytosol] + Phosphate [cytosol]
   Genes: k79_113_170
   MetaNetX MNXR96227

77. Heme transport via ABC system, EC 3.6.3.41
   ATP [cytosol] + H2O [cytosol] + Protoheme [extracellular space] -> ADP [cytosol] + H+ [cytosol] + Protoheme [cytosol] + Phosphate [cytosol]
   Genes: k79_113_87 or (k79_113_23 and k79_113_24)
   Rhea 19261, 19262; MetaNetX MNXR100597

78. Hexanesulfonate transport via ABC system
   ATP [cytosol] + H2O [cytosol] + Hexanesulfonate [extracellular space] -> ADP [cytosol] + H+ [cytosol] + Hexanesulfonate [cytosol] + Phosphate [cytosol]
   Genes: k79_83_89
   MetaNetX MNXR100620

79. Mercury transport
   Mercury charged 2 [extracellular space] <-> Mercury charged 2 [cytosol]
   Genes: k79_113_126
   Rhea 32815, 32816; MetaNetX MNXR100625

80. L-histidine transport via ABC system, EC 3.6.3.21
   ATP [cytosol] + H2O [cytosol] + L-Histidine [extracellular space] -> ADP [cytosol] + H+ [cytosol] + L-Histidine [cytosol] + Phosphate [cytosol]
   Genes: k79_44_38 or k79_72_73 or k79_84_10 or k79_97_6
   Rhea 29891, 29892; MetaNetX MNXR100644

81. Hydroxymethl pyrimidine phosphate ABC transport
   4-Amino-5-hydroxymethyl-2-methylpyrimidine [extracellular space] + ATP [cytosol] + H2O [cytosol] -> 4-Amino-5-hydroxymethyl-2-methylpyrimidine [cytosol] + ADP [cytosol] + H+ [cytosol] + Phosphate [cytosol]
   Genes: k79_94_77 or (k79_94_76 and k79_94_77)

82. Hydroquinone transport inout via proton symport
   H+ [extracellular space] + Hydroquinone [extracellular space] <-> H+ [cytosol] + Hydroquinone [cytosol]
   MetaNetX MNXR100703

83. L-isoleucine transport via ABC system
   ATP [cytosol] + H2O [cytosol] + L-Isoleucine [extracellular space] -> ADP [cytosol] + H+ [cytosol] + L-Isoleucine [cytosol] + Phosphate [cytosol]
   Genes: k79_44_38 or k79_72_73 or k79_84_10 or k79_97_6 or (k79_40_26 and k79_76_156)
   Rhea 29819, 29820; MetaNetX MNXR100821

84. L isoleucine reversible transport via proton symport
   H+ [extracellular space] + L-Isoleucine [extracellular space] -> H+ [cytosol] + L-Isoleucine [cytosol]
   Genes: k79_72_124
   MetaNetX MNXR100822

85. Myo-Inositol transport (transport mechanism unknown - evidence from biolog data)
   Myo-Inositol [extracellular space] <-> Myo-Inositol [cytosol]

86. Inositol transport in via ABC transport
   ATP [cytosol] + H2O [cytosol] + Myo-Inositol [extracellular space] -> ADP [cytosol] + H+ [cytosol] + Myo-Inositol [cytosol] + Phosphate [cytosol]
   Genes: k79_113_168 and k79_52_73
   MetaNetX MNXR100846

87. Inosine transport in via proton symport
   H+ [extracellular space] + Inosine [extracellular space] -> H+ [cytosol] + Inosine [cytosol]
   Genes: k79_72_96
   Rhea 29963, 29964; MetaNetX MNXR100850

88. Lactose transport via ABC system (import)
   ATP [cytosol] + H2O [cytosol] + Lactose [extracellular space] -> ADP [cytosol] + H+ [cytosol] + Lactose [cytosol] + Phosphate [cytosol]
   Genes: k79_52_22 or (k79_113_166 and k79_62_10) or (k79_94_63 and k79_94_64)
   MetaNetX MNXR101024

89. Cysteate transport via ABC system
   L-Cysteate [extracellular space] + ATP [cytosol] + H2O [cytosol] -> L-Cysteate [cytosol] + ADP [cytosol] + H+ [cytosol] + Phosphate [cytosol]
   Genes: k79_83_89
   MetaNetX MNXR101033

90. L-leucine transport via ABC system
   ATP [cytosol] + H2O [cytosol] + L-Leucine [extracellular space] -> ADP [cytosol] + H+ [cytosol] + L-Leucine [cytosol] + Phosphate [cytosol]
   Genes: k79_44_38 or k79_72_73 or k79_84_10 or k79_97_6 or (k79_40_26 and k79_76_156)
   Rhea 29807, 29808; MetaNetX MNXR101054

91. L-leucine transport in via sodium symport
   L-Leucine [periplasm] + Sodium [periplasm] <-> L-Leucine [cytosol] + Sodium [cytosol]
   Genes: k79_72_124
   Rhea 29263, 29264; MetaNetX MNXR101056

Subsystem: Transport